Butanoate metabolism in Streptococcus agalactiae serotype V (strain ATCC BAA-611 / 2603 V/R)
Subsystem of Path2Models BMID000000141805, a genome-scale metabolic model of Streptococcus agalactiae serotype V (strain ATCC BAA-611 / 2603 V/R). It holds 18 reactions and 19 genes.
The model assigns no subsystems; reactions are grouped by the KEGG pathway of their KEGG reaction, so a group may be only a fragment of its pathway. Arrows are two-way because the pipeline did not curate directions.

- 2 H(+) + NADH(2-) + succinate(2-) ⇌ 4-oxobutanoate + H2O + NAD(+) in the intracellular. Succinate-semialdehyde:NAD+ oxidoreductase (EC 1.2.1.16, 1.2.1.24), encoded by SAG1124.
- H(+) + NADH(2-) + butanoyl-CoA ⇌ butanal + CoA + NAD(+) in the intracellular. butanal:NAD+ oxidoreductase (CoA-acylating) (EC 1.2.1.10, 1.2.1.57), encoded by SAG0053.
- H(+) + butanal + NADPH ⇌ butan-1-ol + NADP(+) in the intracellular. R03545 (EC 1.1.1.-), no gene assigned.
- H(+) + NADH(2-) + butanal ⇌ butan-1-ol + NAD(+) in the intracellular. R03544 (EC 1.1.1.-), no gene assigned.
- H(+) + NADH(2-) + (R)-acetoin ⇌ (R,R)-butane-2,3-diol + NAD(+) in the intracellular. (R,R)-Butane-2,3-diol:NAD+ oxidoreductase (EC 1.1.1.4), encoded by SAG0523.
- H(+) + NADH(2-) + butane-2,3-dione ⇌ (R)-acetoin + NAD(+) in the intracellular. (R)-Acetoin:NAD+ oxidoreductase (EC 1.1.1.303, 1.1.1.4, 1.1.1.5), encoded by SAG0523.
- H(+) + 2-acetyllactate ⇌ CO(2) + (R)-acetoin in the intracellular. 2-Acetolactate carboxy-lyase (EC 4.1.1.5), encoded by SAG1191 or MetaCyc_GHVY_1285_MONOMER.
- H(+) + 2 pyruvate ⇌ CO(2) + 2-acetyllactate in the intracellular. pyruvate:pyruvate acetaldehydetransferase (decarboxylating) (EC 2.2.1.6, 4.1.3.18), encoded by SAG1192 or MetaCyc_GHVY_1286_MONOMER.
- H(+) + CO(2) + reduced ferredoxin + acetyl-CoA(4-) ⇌ CoA + oxidized ferredoxin + pyruvate in the intracellular. pyruvate:ferredoxin 2-oxidoreductase (CoA-acetylating) (EC 1.2.7.-, 1.2.7.1), encoded by SAG0331 or SAG0878 or SAG0879 or SAG0880 or SAG0881 or SAG1727.
- CoA + pyruvate ⇌ acetyl-CoA(4-) + formate in the intracellular. Acetyl-CoA:formate C-acetyltransferase (EC 1.97.1.4, 2.3.1.54), encoded by SAG0331 or SAG1727 or SAG0878 or SAG0879 or SAG0880 or SAG0881 or MetaCyc_GHVY_406_MONOMER or MetaCyc_GHVY_1823_MONOMER.
- H(+) + CoA + (3S)-3-hydroxy-3-methylglutaryl-CoA(5-) ⇌ acetoacetyl-CoA(4-) + H2O + acetyl-CoA(4-) in the intracellular. acetyl-CoA:acetoacetyl-CoA C-acetyltransferase (thioester-hydrolysing, carboxymethyl-forming) (EC 2.3.3.10, 4.1.3.5), encoded by SAG1316.
- H(+) + acetoacetyl-CoA(4-) + NADPH ⇌ (S)-3-hydroxybutanoyl-CoA(4-) + NADP(+) in the intracellular. (S)-3-Hydroxybutanoyl-CoA:NADP+ oxidoreductase (EC 1.1.1.157, 1.1.1.35), encoded by SAG1673.
- H(+) + NADH(2-) + acetoacetyl-CoA(4-) ⇌ (S)-3-hydroxybutanoyl-CoA(4-) + NAD(+) in the intracellular. (S)-3-Hydroxybutanoyl-CoA:NAD+ oxidoreductase (EC 1.1.1.157, 1.1.1.211, 1.1.1.35), encoded by SAG1673.
- H2O + crotonoyl-CoA(4-) ⇌ (S)-3-hydroxybutanoyl-CoA(4-) in the intracellular. (S)-3-Hydroxybutanoyl-CoA hydro-lyase (EC 4.2.1.-, 4.2.1.116, 4.2.1.17, 4.2.1.55), no gene assigned.
- 2 H(+) + succinate(2-) + NADPH ⇌ 4-oxobutanoate + H2O + NADP(+) in the intracellular. Succinate-semialdehyde:NADP+ oxidoreductase (EC 1.2.1.16, 1.2.1.79), encoded by SAG1124.
- H(+) + butanoyl-CoA + NADPH ⇌ butanal + CoA + NADP(+) in the intracellular. butanal:NADP+ oxidoreductase (CoA-acylating) (EC 1.2.1.10, 1.2.1.57), encoded by MetaCyc_GHVY_87_MONOMER.
- acetyl-CoA(4-) + butyrate ⇌ butanoyl-CoA + acetate in the intracellular. Butanoyl-CoA:acetate CoA-transferase (EC 2.8.3.8), no gene assigned.
- H2O + crotonoyl-CoA(4-) ⇌ (R)-3-hydroxybutanoyl-CoA(4-) in the intracellular. (3R)-3-Hydroxybutanoyl-CoA hydro-lyase (EC 1.1.1.36, 4.2.1.55), encoded by MetaCyc_GHVY_422_MONOMER.

Genes: SAG1124, SAG1316, SAG1192, MetaCyc_GHVY_1286_MONOMER, SAG1673, SAG0331, SAG1727, SAG0878, SAG0879, SAG0880, SAG0881, MetaCyc_GHVY_406_MONOMER, MetaCyc_GHVY_1823_MONOMER, SAG0053, SAG1191, MetaCyc_GHVY_1285_MONOMER, SAG0523, MetaCyc_GHVY_422_MONOMER, MetaCyc_GHVY_87_MONOMER